One subsystem of iEco1712_pan (laurashub/BMI206IndividualProject), a genome-scale metabolic model of an organism or community that the file does not name: 15 reactions and 10 genes.

1. murein polymerizing transglycosylase
   2 Undecaprenyl-diphospho-N-acetylmuramoyl-(N-acetylglucosamine)-L-ala-D-glu-meso-2,6-diaminopimeloyl-D-ala-D-ala [cytosol] -> 2 H+ [cytosol] + two linked disacharide pentapeptide murein units (uncrosslinked, middle of chain) [periplasm] + 2 Undecaprenyl diphosphate [cytosol]
   Genes: (ABE2066) or (ABE204) or (ABE2b4a)

2. murein crosslinking transpeptidase 1A:(A2pm->D-ala) (periplasm)
   two linked disacharide pentapeptide murein units (uncrosslinked, middle of chain) -> D-Alanine + two disacharide linked murein units, pentapeptide crosslinked tetrapeptide (A2pm->D-ala) (middle of chain)  (periplasm)
   Genes: (ABE135) or (ABE882) or (ABE204) or (ABE2b4a)

3. murein D,D-carboxypeptidase (murein5px4p) (periplasm), EC 3.4.16.4
   H2O + two disacharide linked murein units, pentapeptide crosslinked tetrapeptide (A2pm->D-ala) (middle of chain) -> D-Alanine + two disacharide linked murein units, tetrapeptide corsslinked tetrapeptide (A2pm->D-ala) (middle of chain)  (periplasm)
   Genes: (ABE878) or (ABE28da) or (ABEb2c) or (ABE1a18)

4. murein L,D-carboxypeptidase (murein5px4p) (periplasm), EC 3.4.17.13
   H2O + two disacharide linked murein units, pentapeptide crosslinked tetrapeptide (A2pm->D-ala) (middle of chain) -> D-Alanyl-D-alanine + two disacharide linked murein units, tripeptide crosslinked tetrapeptide (A2pm->D-ala) (middle of chain)  (periplasm)
   Genes: NONE

5. murein crosslinking transpeptidase 1B:(A2pm->A2pm) (periplasm)
   two linked disacharide pentapeptide murein units (uncrosslinked, middle of chain) -> D-Alanyl-D-alanine + two disacharide linked murein units, pentapeptide corsslinked tripeptide (A2pm->A2pm) (middle of chain)  (periplasm)
   Genes: (ABE204) or (ABE2b4a)

6. murein L,D-carboxypeptidase (murein5px3p) (periplasm), EC 3.4.17.13
   H2O + two disacharide linked murein units, pentapeptide corsslinked tripeptide (A2pm->A2pm) (middle of chain) -> D-Alanyl-D-alanine + two disacharide linked murein units, tripeptide crosslinked tripeptide (A2pm->A2pm) (middle of chain)  (periplasm)
   Genes: NONE

7. murein D,D-carboxypeptidase (murein5p5p) (periplasm), EC 3.4.16.4
   H2O + two linked disacharide pentapeptide murein units (uncrosslinked, middle of chain) -> D-Alanine + two linked disacharide pentapeptide and tetrapeptide murein units (uncrosslinked, middle of chain)  (periplasm)
   Genes: (ABE878) or (ABE28da) or (ABEb2c) or (ABE1a18)

8. murein D,D-carboxypeptidase (murein5p4p) (periplasm), EC 3.4.16.4
   H2O + two linked disacharide pentapeptide and tetrapeptide murein units (uncrosslinked, middle of chain) -> D-Alanine + two linked disacharide tetrapeptide murein units (uncrosslinked, middle of chain)  (periplasm)
   Genes: (ABE878) or (ABE28da) or (ABEb2c) or (ABE1a18)

9. murein L,D-carboxypeptidase (murein4p4p) (periplasm), EC 3.4.17.13
   H2O + two linked disacharide tetrapeptide murein units (uncrosslinked, middle of chain) -> D-Alanine + two linked disacharide tetrapeptide and tripeptide murein units (uncrosslinked, middle of chain)  (periplasm)
   Genes: NONE

10. murein L,D-carboxypeptidase (murein4p3p) (periplasm), EC 3.4.17.13
   H2O + two linked disacharide tetrapeptide and tripeptide murein units (uncrosslinked, middle of chain) -> D-Alanine + two linked disacharide tripeptide murein units (uncrosslinked, middle of chain)  (periplasm)
   Genes: NONE

11. murein L,D-carboxypeptidase (murein5p5p) (periplasm), EC 3.4.17.13
   H2O + two linked disacharide pentapeptide murein units (uncrosslinked, middle of chain) -> D-Alanyl-D-alanine + two linked disacharide pentapeptide and tripeptide murein units (uncrosslinked, middle of chain)  (periplasm)
   Genes: NONE

12. murein D,D-carboxypeptidase (murein5p3p) (periplasm), EC 3.4.16.4
   H2O + two linked disacharide pentapeptide and tripeptide murein units (uncrosslinked, middle of chain) -> D-Alanine + two linked disacharide tetrapeptide and tripeptide murein units (uncrosslinked, middle of chain)  (periplasm)
   Genes: (ABE878) or (ABE28da) or (ABEb2c) or (ABE1a18)

13. murein polymerizing transglycosylase 2 (three linked units)
   two linked disacharide pentapeptide murein units (uncrosslinked, middle of chain) [periplasm] + Undecaprenyl-diphospho-N-acetylmuramoyl-(N-acetylglucosamine)-L-ala-D-glu-meso-2,6-diaminopimeloyl-D-ala-D-ala [cytosol] -> H+ [cytosol] + three linked disacharide pentapeptide murein units (uncrosslinked, middle of chain) [periplasm] + Undecaprenyl diphosphate [cytosol]
   Genes: (ABE204) or (ABE2066) or (ABE2b4a)

14. murein crosslinking transpeptidase 1A:(A2pm->D-ala) (periplasm)
   three linked disacharide pentapeptide murein units (uncrosslinked, middle of chain) -> 2 D-Alanine + three disacharide linked murein units (pentapeptide crosslinked tetrapeptide (A2pm->D-ala) tetrapeptide corsslinked tetrapeptide (A2pm->D-ala)) (middle of chain)  (periplasm)
   Genes: (ABE135) or (ABE882) or (ABE2b4a) or (ABE204)

15. murein D,D-carboxypeptidase (murein5px4px4p) (periplasm), EC 3.4.16.4
   H2O + three disacharide linked murein units (pentapeptide crosslinked tetrapeptide (A2pm->D-ala) tetrapeptide corsslinked tetrapeptide (A2pm->D-ala)) (middle of chain) -> D-Alanine + three disacharide linked murein units (tetrapeptide crosslinked tetrapeptide (A2pm->D-ala) and tetrapeptide corsslinked tetrapeptide (A2pm->D-ala)) (middle of chain)  (periplasm)
   Genes: (ABE878) or (ABE28da) or (ABEb2c) or (ABE1a18)

Subsystem: Murein Biosynthesis